Pentose phosphate pathway in Paramagnetospirillum magneticum
Subsystem of Magnetospirillum magneticum AMB-1 SEED model (ModelSEED/ProjectNotebooks), a genome-scale metabolic model of Paramagnetospirillum magneticum. It holds 4 reactions and 5 genes.

reaction | equation | compartment | EC | gene rule | PMID
rxn01333: Sedoheptulose-7-phosphate:D-glyceraldehyde-3-phosphate | Glyceraldehyde3-phosphate + Sedoheptulose7-phosphate <=> D-fructose-6-phosphate + D-Erythrose4-phosphate | cytosol | 2.2.1.2 | peg.2912 | -
rxn00785: D-Fructose 6-phosphate:D-glyceraldehyde-3-phosphate glycolaldehyde | D-fructose-6-phosphate + Glyceraldehyde3-phosphate <=> D-Xylulose5-phosphate + D-Erythrose4-phosphate | cytosol | 2.2.1.1 | (peg.1232) or (peg.66 and peg.67) | -
rxn01116: D-Ribulose-5-phosphate 3-epimerase | D-Ribulose5-phosphate <=> D-Xylulose5-phosphate | cytosol | 5.1.3.1 | peg.1230 | -
rxn01200: Sedoheptulose-7-phosphate:D-glyceraldehyde-3-phosphate | Glyceraldehyde3-phosphate + Sedoheptulose7-phosphate <=> ribose-5-phosphate + D-Xylulose5-phosphate | cytosol | 2.2.1.1 | (peg.1232) or (peg.66 and peg.67) | -

Genes: peg.1232, peg.66, peg.67, peg.2912, peg.1230